A KEGG organism pathway
Organism: Lysinibacillus sp. YS11 (Prokaryotes > Bacteria > Bacilli > Lysinibacillus)
Projected from a reference pathway through KEGG orthologs, so not all of it need apply to this organism.

Reaction sequence 1:
(1) Uracil <=> 5,6-Dihydrouracil. 5,6-Dihydrouracil + NAD+ <=> Uracil + NADH + H+ (R00977, EC 1.3.1.1). Catalysed by dihydropyrimidine dehydrogenase (NAD+) subunit PreT: LBYS11_07120; dihydropyrimidine dehydrogenase (NAD+) subunit PreA: LBYS11_07125.
(2) 5,6-Dihydrouracil <=> 3-Ureidopropionate. 5,6-Dihydrouracil + H2O <=> 3-Ureidopropionate (R02269, EC 3.5.2.2). Catalysed by dihydropyrimidinase: hydA (LBYS11_07115).
(3) 3-Ureidopropionate <=> beta-Alanine. 3-Ureidopropionate + H2O <=> beta-Alanine + CO2 + Ammonia (R00905, EC 3.5.1.6). Catalysed by beta-ureidopropionase / N-carbamoyl-L-amino-acid hydrolase: LBYS11_07110, LBYS11_07340.
(4) New starting compound: Thymine => (R)-5,6-Dihydrothymine. (R)-5,6-Dihydrothymine + NAD+ <=> Thymine + NADH + H+ (R11026, EC 1.3.1.1). Catalysed by dihydropyrimidine dehydrogenase (NAD+) subunit PreT: LBYS11_07120; dihydropyrimidine dehydrogenase (NAD+) subunit PreA: LBYS11_07125.
(5) (R)-5,6-Dihydrothymine => (R)-3-Ureidoisobutyrate. (R)-5,6-Dihydrothymine + H2O <=> (R)-3-Ureidoisobutyrate (R03055, EC 3.5.2.2). Catalysed by dihydropyrimidinase: hydA.
(6) (R)-3-Ureidoisobutyrate => (R)-3-Amino-2-methylpropanoate. (R)-3-Ureidoisobutyrate + H2O <=> (R)-3-Amino-2-methylpropanoate + CO2 + Ammonia (R04666, EC 3.5.1.6). Catalysed by beta-ureidopropionase / N-carbamoyl-L-amino-acid hydrolase: LBYS11_07110, LBYS11_07340.

Further reactions:
  Propanoyl-CoA <=> Propenoyl-CoA. Electron-transferring flavoprotein + Propanoyl-CoA <=> Reduced electron-transferring flavoprotein + Propenoyl-CoA (R04432, EC 1.3.8.1). Catalysed by butyryl-CoA dehydrogenase: LBYS11_02695.
  3-Oxopropanoate => Acetyl-CoA. 3-Oxopropanoate + CoA + NAD+ <=> Acetyl-CoA + CO2 + NADH + H+ (R00705, EC 1.2.1.18, 1.2.1.27). Catalysed by malonate-semialdehyde dehydrogenase (acetylating) / methylmalonate-semialdehyde dehydrogenase: mmsA (LBYS11_03845), mmsA (LBYS11_02375), mmsA (LBYS11_07095).
  3-Oxopropanoate => Acetyl-CoA. 3-Oxopropanoate + CoA + NADP+ <=> Acetyl-CoA + CO2 + NADPH + H+ (R00706, EC 1.2.1.18). Catalysed by malonate-semialdehyde dehydrogenase (acetylating) / methylmalonate-semialdehyde dehydrogenase: mmsA.
  beta-Alanine => Pantothenate. ATP + (R)-Pantoate + beta-Alanine <=> AMP + Diphosphate + Pantothenate (R02473, EC 6.3.2.1). Catalysed by pantoate--beta-alanine ligase: LBYS11_07030.
  L-Aspartate => beta-Alanine. L-Aspartate <=> beta-Alanine + CO2 (R00489, EC 4.1.1.11). Catalysed by aspartate 1-decarboxylase: panD (LBYS11_07035).
  3-Aminopropanal => beta-Alanine. 3-Aminopropanal + NAD+ + H2O <=> beta-Alanine + NADH + H+ (R00904, EC 1.2.1.3). Catalysed by aldehyde dehydrogenase (NAD+): LBYS11_07925, LBYS11_03720.
  4-Aminobutyraldehyde => 4-Aminobutanoate. 4-Aminobutyraldehyde + NAD+ + H2O <=> 4-Aminobutanoate + NADH + H+ (R02549, EC 1.2.1.3). Catalysed by aldehyde dehydrogenase (NAD+): LBYS11_07925, LBYS11_03720.

The pathway described above: beta-Alanine metabolism - Lysinibacillus sp. YS11
KEGG pathway lys00410
Class: Metabolism > Metabolism of other amino acids

Modules complete in this genome:
  Pyrimidine degradation, uracil => beta-alanine, thymine => 3-aminoisobutanoate (M00046)
